One subsystem of iRS1597 (opencobra/m_model_collection), a genome-scale metabolic model of Arabidopsis thaliana: 21 reactions and 30 genes.
The model file names no subsystems; reactions are grouped by the subsystem or pathway that their identifiers have in BiGG, VMH, KEGG or MetaCyc, so a group may be only a fragment of its pathway.

- L-Tyrosine + ATP + tRNA(Tyr) → Diphosphate + AMP + H+ + L-Tyrosyl-tRNA(Tyr) in the cytoplasm. L-Tyrosine:tRNA(Tyr) ligase (AMP-forming), encoded by AT2G33840 or EMB2768.
- tRNA(Ala) + L-Alanine + ATP ⇌ Diphosphate + AMP + H+ + L-Alanyl-tRNA in the cytoplasm. L-Alanine:tRNA(Ala) ligase (AMP-forming), encoded by ALATS.
- Diphosphate + AMP + H+ + L-Arginyl-tRNA(Arg) ⇌ L-Arginine + ATP + tRNA(Arg) in the cytoplasm. L-Arginine:tRNA(Arg) ligase (AMP-forming), encoded by emb1027 and AT1G66530.
- L-Aspartate + ATP + tRNA(Asn) → Diphosphate + L-Aspartyl-tRNA(Asn) + AMP + H+ in the cytoplasm. L-Aspartate:tRNAAsp ligase (AMP-forming), no gene assigned.
- AMP + 2 H+ + tRNA(Asn) + ATP + Diphosphate + L-Asparagine + L-Asparaginyl-tRNA(Asn) → in the cytoplasm. L-Asparagine:tRNA(Asn) ligase (AMP-forming), encoded by SYNC3 or NS2 or SYNC1.
- Diphosphate + AMP + H+ + L-Cysteinyl-tRNA(Cys) → ATP + tRNA(Cys) + L-Cysteine in the cytoplasm. L-Cysteine:tRNA(Cys) ligase (AMP-forming), encoded by SYCO ARATH and AT3G56300 and AT5G38830.
- ATP + tRNA(Gly) + Glycine → Diphosphate + AMP + 2 H+ + Glycyl-tRNA(Gly) in the cytoplasm. Glycine:tRNA(Gly) ligase (AMP-forming), encoded by AT1G29870 or AT1G29880.
- Diphosphate + L-Histidyl-tRNA(His) + AMP + 2 H+ → L-Histidine + ATP + tRNA(His) in the cytoplasm. L-Histidine:tRNA(His) ligase (AMP-forming), encoded by AT3G02760 or HRS1.
- L-Isoleucyl-tRNA(Ile) + L-Isoleucine + AMP + H+ + ATP + tRNA(Ile) + Diphosphate → in the cytoplasm. L-Isoleucine:tRNA(Ile) ligase (AMP-forming), encoded by AT4G10320.
- tRNA(Phe) + L-Phenylalanine + ATP → Diphosphate + AMP + L-Phenylalanyl-tRNA(Phe) + 2 H+ in the cytoplasm. L-Phenylalanine:tRNA(Ala) ligase (AMP-forming), encoded by AT1G72550 or AT3G58140 or AT4G39280.
- L-Proline + tRNA(Pro) + ATP → Diphosphate + AMP + H+ + L-Prolyl-tRNA(Pro) in the cytoplasm. L-Proline:tRNA(Pro) ligase (AMP-forming), encoded by OVA6.
- L-Serine + ATP + tRNA(Ser) → Diphosphate + AMP + 2 H+ + L-Seryl-tRNA(Ser) in the cytoplasm. L-Serine:tRNA(Ser) ligase (AMP-forming), encoded by AT5G27470.
- ATP + L-Threonine + tRNA(Thr) → Diphosphate + AMP + 2 H+ + L-Threonyl-tRNA(Thr) in the cytoplasm. L-Threonine:tRNA(Thr) ligase (AMP-forming), encoded by AT5G26830.
- L-Tryptophan + tRNA(Trp) + ATP → Diphosphate + AMP + L-Tryptophanyl-tRNA(Trp) + H+ in the cytoplasm. L-Tryptophan -tRNA(Trp) ligase (AMP-forming), encoded by AT3G04600.
- tRNA(Val) + ATP + L-Valine → Diphosphate + AMP + H+ + L-Valyl-tRNA(Val) in the cytoplasm. L-Valine:tRNAVal ligase (AMP-forming), encoded by TWN2 or DHAR3.
- L-Aspartate + ATP + tRNA(Asp) → Diphosphate + AMP + H+ + L-Aspartyl-tRNA(Asp) in the cytoplasm. L-Aspartate:tRNA(Asp) ligase (AMP-forming), no gene assigned.
- tRNA(Sec) + L-Serine + ATP ⇌ Diphosphate + L-Seryl-tRNA(Sec) + AMP + 2 H+ in the cytoplasm. L-serine:tRNASec ligase (AMP-forming), encoded by AT5G27470.
- L-Glutamate + H+ + ATP + tRNA(Gln) → L-Glutamyl-tRNA(Gln) + AMP + Diphosphate in the mitochondrion. L-Glutamate:tRNA(Gln) ligase (AMP-forming), no gene assigned.
- tRNA(Gln) + L-Glutamine + H+ + ATP → Glutaminyl-tRNA + Diphosphate + AMP in the cytoplasm. L-Glutamine:tRNA(Gln) ligase (AMP-forming), encoded by OVA9.
- L-Lysine + ATP + 3 H+ + tRNA(Lys) → Diphosphate + AMP + L-Lysyl-tRNA in the cytoplasm. L-Lysine:tRNALys ligase (AMP-forming), encoded by ATKRS-1 or OVA5.
- tRNA(Met) + ATP + L-Methionine → Diphosphate + L-Methionyl-tRNA + AMP in the cytoplasm. L-Methionine:tRNAMet ligase (AMP-forming), encoded by OVA1 or AT4G13780.

Subsystem: Aminoacyl-tRNA biosynthesis